One subsystem of Generated from BioCyc Pathway/Genome Database (SystemsBioinformatics/pub-data), a genome-scale metabolic model of an organism or community that the file does not name: 3 reactions and 3 genes.
The model file names no subsystems; reactions are grouped by the subsystem or pathway that their identifiers have in BiGG, VMH, KEGG or MetaCyc, so a group may be only a fragment of its pathway.

reaction | equation | compartment | EC | gene rule | PMID
D-tryptophan:oxygen 2,3-oxidoreductase (decyclizing) | oxygen + L-tryptophan → N-formylkynurenine | CCO-CYTOSOL | 1.13.11.11, 1.13.11.52 | BP1233 | -
aryl-formylamine amidohydrolase | N-formylkynurenine + H2O → L-kynurenine + formate + H+ | CCO-CYTOSOL | 3.5.1.9 | BP1234 | -
L-Kynurenine hydrolase | L-kynurenine + H2O → anthranilate + L-alanine + H+ | CCO-CYTOSOL | 3.7.1.3 | BP0553 | -

Subsystem: L-tryptophan degradation I (via anthranilate)